AGORA2 Cutibacterium acnes HL001PA1: Exchange/demand reaction
Organism: Cutibacterium acnes HL001PA1
473 reactions and 110 genes.

1. Demand for ATP, Cytosolic
   ATP + H2O -> ADP + H+ + phosphate  (cytosol)

2. DNA replication
   -> DNA replication  (cytosol)
   Genes: unknown genes and (WP_002521430.1 or WP_002514174.1 or HMPREF9603_RS07385 or HMPREF9603_RS00195) and HMPREF9603_RS06035 and unknown gene and (HMPREF9603_RS03035 or HMPREF9603_RS12645) and (HMPREF9603_RS05090 or WP_002513764.1) and unknown genes and HMPREF9603_RS01890 and (WP_002520906.1 or HMPREF9603_RS03000) and (HMPREF9603_RS01905 or WP_002547495.1) and HMPREF9603_RS07445 and HMPREF9603_RS06250 and unknown genes and HMPREF9603_RS05510 and HMPREF9603_RS03040 and HMPREF9603_RS03005 and HMPREF9603_RS05495 and HMPREF9603_RS09375

3. Protein biosynthesis
   -> Protein biosynthesis  (cytosol)
   Genes: HMPREF9603_RS00205 and (HMPREF9603_RS10075 or HMPREF9603_RS09055) and HMPREF9603_RS08260 and HMPREF9603_RS05910 and HMPREF9603_RS08910 and HMPREF9603_RS08940 and HMPREF9603_RS01245 and HMPREF9603_RS07530 and HMPREF9603_RS07960 and HMPREF9603_RS08270 and (HMPREF9603_RS09910 or HMPREF9603_RS08960) and HMPREF9603_RS08935 and (HMPREF9603_RS09925 or HMPREF9603_RS06525) and HMPREF9603_RS08965 and HMPREF9603_RS08925 and unknown gene and HMPREF9603_RS08915 and HMPREF9603_RS03045 and HMPREF9603_RS08890 and unknown gene and HMPREF9603_RS09080 and HMPREF9603_RS08950 and HMPREF9603_RS08920 and HMPREF9603_RS04665 and HMPREF9603_RS08795 and HMPREF9603_RS09070 and HMPREF9603_RS08930 and HMPREF9603_RS09165 and HMPREF9603_RS00240 and HMPREF9603_RS09065 and HMPREF9603_RS00190 and HMPREF9603_RS05900 and HMPREF9603_RS08790 and HMPREF9603_RS08870 and HMPREF9603_RS04830 and HMPREF9603_RS00200 and HMPREF9603_RS05680 and HMPREF9603_RS08985 and HMPREF9603_RS06165 and HMPREF9603_RS08800 and HMPREF9603_RS09520 and HMPREF9603_RS08145 and (HMPREF9603_RS0111040 or WP_002513517.1) and HMPREF9603_RS08955 and HMPREF9603_RS02000 and HMPREF9603_RS06150 and (HMPREF9603_RS07990 or HMPREF9603_RS09920) and unknown gene and HMPREF9603_RS05905 and HMPREF9603_RS08825 and (HMPREF9603_RS01820 or WP_002547500.1) and HMPREF9603_RS08895 and HMPREF9603_RS10070 and HMPREF9603_RS08980 and HMPREF9603_RS08110 and HMPREF9603_RS08905 and HMPREF9603_RS04660 and HMPREF9603_RS04805 and (HMPREF9603_RS08055 or HMPREF9603_RS09905) and HMPREF9603_RS09170 and HMPREF9603_RS08830 and (HMPREF9603_RS09915 or HMPREF9603_RS08745) and HMPREF9603_RS08970 and HMPREF9603_RS08900 and HMPREF9603_RS08255 and HMPREF9603_RS06120 and HMPREF9603_RS09060 and HMPREF9603_RS02165 and HMPREF9603_RS0110875 and HMPREF9603_RS08945 and HMPREF9603_RS06850 and HMPREF9603_RS08975 and unknown gene and HMPREF9603_RS07740 and unknown gene and HMPREF9603_RS08990 and unknown gene

4. RNA transcription
   -> RNA transcription  (cytosol)
   Genes: HMPREF9603_RS08805 and HMPREF9603_RS03300 and unknown gene and HMPREF9603_RS08125 and HMPREF9603_RS08810 and unknown gene and HMPREF9603_RS05455 and unknown gene and (HMPREF9603_RS08060 or WP_002521318.1) and unknown gene and HMPREF9603_RS07870 and HMPREF9603_RS09075 and HMPREF9603_RS12640

Boundary reactions, cytosol, leaves the system: 4-Hydroxy-benzyl alcohol; 5-deoxyribose; 5-Methylthio-D-ribose; S-Adenosyl-4-methylthio-2-oxobutanoate; Hydroquinone; Sodium; Biotin; 5-Deoxyadenosine; teichuronic acid (GlcA + GalNac, 45 repeating unit); [ThiS protein].

Boundary reactions, cytosol, both ways: 4,5-dihydroxy-2,3-pentanedione; Produced biomass; Peptidoglycan polymer (n-1 subunits); Sulfur; Thiocarboxy-[ThiS protein].

Boundary reactions, extracellular space, both ways: 1-hydroxy S-ibuprofen; 1-hydroxy S-ibuprofen-glucuronide; 1-OH-midazolam-glucuronide; 1-OH-midazolam; 2-Demethylmenaquinone 8; 2-hydroxy-atorvastatin-acid / ortho-hydroxy-atorvastatin acid; 2-hydroxy-atorvastatin-acyl-glucuronide; 2-hydroxy-atorvastatin-lactone / ortho-hydroxy-atorvastatin lactone; 2-hydroxy-atorvastatin-lactone-glucuronide; 2-hydroxy-S-ibuprofen; 2-hydroxy S-ibuprofen-glucuronide; 2-Hydroxyphenylacetate; 2-Hydroxycarbamazepine; 2-Hydroxy Carbamazepine Glucuronide; 2-Hydroxymetronidazole; 2-Hydroxymetronidazole Glucuronide; 3-hydroxy S-ibuprofen; 3-hydroxy S-ibuprofen-glucuronide; 3-methoxy-acetaminophen; 3-Hydroxycarbamazepine; 3-Hydroxy Carbamazepine Glucuronide; 3-Hydroxydesloratadine; 3-Hydroxydesloratadine Glucuronide; 3-Hydroxy N-Desethylamiodarone (3-Hydroxy_MDEA) (M8); 3-Hydroxy N-Desethylamiodarone Glucuronide (3-Hydroxy_MDEA_Glc) (M15); 3-Hydroxymorphinan; 3-Hydroxymorphinan O-Glucuronide; 4-Amino-5-hydroxymethyl-2-methylpyrimidine; 4-Dehydroxytempol; 4-Dehydroxytempol 1-O-Glucuronide; 4-OH-midazolam-glucuronide; 4-Hydroxydiclofenac; 4-Hydroxydiclofenac Glucuronide; 4-Hydroxybenzyl Ketoprofen; 4-Hydroxybenzyl Ketoprofen Glucuronide; 4-Hydroxy Levamisole (M1); 4-Hydroxy Levamisole Glucuronide; 4-Hydroxymethamphetamine; 4-Hydroxymethamphetamine Glucuronide; 4-Hydroxypropanolol; 4-Hydroxypropranolol Glucuronide; 4-Hydroxytriazolam; 4-Hydroxy Triazolam Glucuronide; 4-Hydroxyvoriconazole; 4-Hydroxyvoriconazole Glucuronide; 4-OH-midazolam; 5-Hydroxy-Sulfapyridine; 5-Hydroxy-Sulfapyridine-O-Glucuronide; 5-hydroxy-fluvastatin; 5-hydroxy-fluvastatin-glucuronide; 6-beta-OH-gliclazide; 6-beta-OH-gliclazide-glucuronide; 6-hydroxy-fluvastatin; 6-hydroxy-fluvastatin-glucuronide; 7-beta-OH-gliclazide; 7-beta-OH-gliclazide-glucuronide; 7-hydroxy-Efavirenz; 7-hydroxy-Efavirenz Glucuronide; 8,14-Dihydroxyefavirenz; 8,14-Dihydroxyefavirenz Glucuronide; 8-hydroxy-Efavirenz; 8-hydroxy-Efavirenz Glucuronide; N-Hydroxylated Phenacetin; N-Hydroxylated Phenacetin Glucuronide; R-6-Hydroxywarfarin; R-6-Hydroxywarfarin Glucuronate; R-7-Hydroxywarfarin; R-7-Hydroxy Warfarin Glucuronate; R-8-Hydroxywarfarin; R-8-Hydroxywarfarin Glucuronate; S-4-Hydroxywarfarin; S-4-Hydroxywarfarin Glucuronate; S-6-Hydroxywarfarin; S-6-Hydroxywarfarin Glucuronate; Acetate; Acetyl 4-Aminobenzoylglycine; Acetyl 4-Aminobenzoylglycine Glucuronide; N-acetyl-D-glucosamine; acetaminophen/ paracetamol; Acetaminophen Glucuronide; Acetaminophen glucuronide; (R)-Acetoin; Adenine; Adenosylcobalamin; D-alanine; L-alanine; L-alanyl-L-aspartate; L-alanyl-L-glutamine; L-alanyl-L-glutamate; L-alanylglycine; L-alanyl-L-histidine; L-alanyl-L-leucine; L-alanyl-L-threonine; Allantoin; 4-Hydroxyalprazolam; 4-Hydroxyalprazolam Glucuronide; Alpha-Hydroxyalprazolam; Alpha-Hydroxyalprazolam Glucuronide; Desmethylalfentanil (AM14); Desmethylalfentanil Glucuronide (AM14 Glucuronide); AM1c (cyclosporine); AM1c-glucuronide (cyclosporine); N-(4-Hydroxyphenyl)Propanamide (AM5); N-(4-Hydroxyphenyl)Propanamide Glucuronide (AM5 Glucuronide); Desmethylnoralfentanil (AM6); Desmethylnoralfentanil Glucuronide (AM6 Glucuronide); Amiodarone; Carboxylamiodarone (M12); Carboxylamiodarone Glucuronide (M19); Amiodarone Glucuronide (M16); 4-Aminobenzoylglycine; 4-Aminobenzoylglycine Glucuronide; Oxidation Product Of M3 M6; Amantadine M6 Glucuronide; D-Arabinose; L-arabinose; Arabinotriose; Arbutin; L-arginine; L-asparagine; atorvastatin-acid; atorvastatin-acyl-glucuronide / G2; atorvastatin-ether-glucuronide -G1; atorvastatin-lactone; atorvastatin-lactone-ether-glucuronide / G3; (Bis-(P-Hydroxyphenyl)-Pyridyl-2-Methane; Bis-(P-Hydroxy-Phenyl)-Pyridyl-2-Methane Glucuronide; BILR 355; BILR M10; BILR M12; BILR M14; BILR M15; BILR M16; BILR M7; Bosentan; Bosentan Glucuronide; Biotin; benzoate; Benzoic Acid Glucuronide; calcium(2+); S-carboxy ibuprofen; S-carboxy ibuprofen glucuronide; Cob(I)alamin; Cob(II)alamin; Carbamazepine; Carbamazepine Glucuronide; Cadmium; CD6168; CD6168 Glucuronide; cellobiose.

Boundary reactions, extracellular space, both ways: L-cysteinylglycine; Chloramphenicol; Chloramphenicol 3-Glucuronide; Citrate; Chloride; Celecoxib; Carboxycelecoxib; Carboxycelecoxib Glucuronide; Celecoxib Glucuronide; Clopidogrel Carboxylic Acid; Clopidogrel Acyl-Beta-D-Glucuronide; Carbon dioxide; Co2+; cerivastatin-M1; cerivastatin-M23; cytosine; Cu2+; cerivastatin-M1-glucuronide; cerivastatin-M23-glucuronide; L-cysteine; Deaminated Amiodarone (M5); Deaminated Amiodarone Glucuronide (M14); Diclofenac; Diclofenac Acyl Glucuronide; Di-N-Desethylamiodarone (DDEA); Di-N-Desethylamiodarone Glucuronide Conjugate (DDEA_Glc); Desmethylastemizole; Desmethylastemozole Glucuronide; Gemcitabine; 2,2-Difluorodeoxyuridine; Digoxin; Digoxin 16-Glucuronide; Deleobuvir; Deleobuvir Glucuronide; Dimethyl sulfide; Dimethyl sulfoxide; 5-O-Desmethyl Donepezil; 6-O-Desmethyldonepezil; Donepezil Metabolite M11; Donepezil Metabolite M12; Donepezil Metabolite M13; Donepezil Metabolite M14; Donepezil Metabolite M9; Etravarine Dihydroxylated (M4, M5, M6); Etravarine Dihydroxylated Glucuronide; Dihydroxyvoriconazole; Dihydroxyvoriconazole Glucuronide; 2-deoxy-D-ribose; Dextrorphan; Dextrorphan O-Glucuronide; Efavirenz; Efavirenz Glucuronide; Eltrombopag; Eltrombopag Glucuronide (M2); Eltrombopag M3 (Glucuronide Conjugate); Eltrombopag M4 (Glucuronide Conjugate); Estradiol c; Estriol c; Estrone cytosol; Ezetimibe; Ezetimibe Glucuronide; Fe2+; Fe3+; Formate; D-Fructose; fluvastatin; fluvstatin-glucuronide; des-isopropyl-dihydro-fluvastatin-tetranor; des-isopropyl-dihydro-fluvastatin-tetranor-glucuronide; D-Galactose; galactitol; D-Glucosamine; glycolaldehyde; glucuronide-conjugate of 3-methoxy-acetaminophen; D-glucose; D-glucuronate; Galantamine; Galantamine Glucuronide; L-glutamate; Glycine; Glycyl-L-asparagine; Glycyl-L-aspartate; glycine betaine; Glycerol; Glycerol 3-phosphate; Gly-Cys; Glycyl-L-glutamine; Glycyl-L-glutamate; Glycylleucine; Glycyl-L-methionine; Glycylphenylalanine; Glycylproline; Glycyl-L-tyrosine; Gemfibrozil; Gemfibrozil 1-O-Beta-Glucuronide; Gemfibrozil M1 (4-Ring Hydroxylated Metabolite); Gemfibrozil M2 (Benzyl Alcohol Metabolite); Gemfibrozil M3 (Benzoic Acid Metabolite); M3 Glucuronide; M2 Glucuronide; M1 Glucuronide; glucuronide-thiomethyl-acetaminophen conjugate; proton; Water; Hydrogen sulfide; Hg2+; Hesperetin; Hesperetin 3,7-Diglucuronide; Hesperetin 3-O-Glucuronide (Aglycone Of Hesperidin); Hesperetin 3-O-Sulfate; Hesperetin 3-O-Glucuronide 7-Sulfate; Hesperetin 7-O-Glucuronide (Aglycone Of Hesperidin); Hesperetin 7-O-Sulfate; Hesperetin 7-O-Glucuronide 3-Sulfate; Hypoxanthine; ibuprofen-S; ibuprofen acyl glucuronide; L-isoleucine; Indomethacin; Indomethacin Glucuronide; Indole; myo-inositol; Indinavir; Indanyl Glucuronide M1; Isosorbide 5-Mononitrate; Isosorbide 5-Mononitrate 2-Beta-D-Glucuronide; potassium; Ketoprofen (2-(3-Benzoylphenyl)Propionic Acid); Ketoprofen Glucuronide; L-lactate; Lactulose; L-leucine; Losartan-E3174/ losartan-M6; Losartan; Losartan-N1-glucuronide; Losartan-M4 (glucuronide derivative); Losartan-N2-glucuronide / Losartan-M7; L-lysine; Maltose; Maltohexaose; maltotriose; D-Mannose; Midazolam; Midazolam Glucuronide; Midazolam-Glucuronide; D-Methionine; L-methionine; L-methionyl-L-alanine; L-methionine-R-sulfoxide; L-Methionine Sulfoxide.

Boundary reactions, extracellular space, both ways: magnesium; Misonidazole; Misonidazole Glucuronide; Mn2+; D-Mannitol; Menaquinone 8; Morphine; Morphine 3-Glucuronide; Morphine 6-Glucuronide; Metronidazole; Metronidazole Beta-D-Glucuronide; Nitrous oxide; Sodium; Nicotinate; Nicotinamide; Ammonium; NMN; Nitric oxide; Nitrite; Nitrate; Nisoldipine (M5); Nisoldipine (M5) Glucuronide; Norverapamil; Norverapamil Glucuronide; O2; O-Desmethylepigalantamine; O-Desmethylepigalantamine Glucuronide; O-Desmethylgalantamine; O-Desmethylgalantamine Glucuronide; Etravarine Monohydroxylated (M1, M2, M3); Etravarine Monohydroxylated Glucuronide (M7); P-Hydroxyphenobarbital; Phenobarbital O-Glucuronide; Ornithine; oxalate(2-); Lead; L-phenylalanine; Protoheme; p-hydroxyphenylpropionic acid; 3-(3-Hydroxyphenyl)Propionate Glucuronide; Phenacetin Glucuronide; hydrogenphosphate; Pimelate; (R)-Pantothenate; Propionate; Diphosphate; L-proline; Probenecid; Probenecid Acyl Beta-D-Glucuronide; Prontosil; Prontosil Glucuronide; Propranolol; Propranolol Glucuronide; Paroxetine Mi; Paroxetine Mii; Paroxetine Mii Glucuronide; Paroxetine Mi Glucuronide; pitavastatin; pitavastatin-glucuronide; pravastatin; pravastatin glucuronide; Pyridoxine; Ubiquinone-8; R406; Lactam N-Glucuronide Of R406; R529; Glucuronide R529; Regorafenib; Repaglinide; Repaglinide Acyl-Beta-D-Glucuronide; D-ribose; Riboflavin; SKF 104557 (N-Despropyl Ropinirole); SKF 104557 Carbamyl Glucuronide; SKF 96990; SKF 96990 Glucuronide; Hydroxy Ropinirole; SKF 89124 Glucuronide; rosuvastatin; rosuvastatin-glucuronide; Salicin; Sb-611855 (Intermediate Of M3); Sb_Y (Intermediate Of M4); D-glucitol; SCH 488128; SCH 57871; SCH 57871 Glucuronide; D-serine; L-serine; Nw 1689 (N-Dealkylated Safinamide); Nw 1689 Acyl Glucuronide; Sulfathiazole; Sulfathiazole Glucuronide; Siroheme; simvastatin-acyl-glucuronide; 2-Sulfamoylacetylphenol; 2-Sulfamoylacetylphenol Glucuronide; simvastatin dihydroxy acid form; SN-38; SN38 glucuronide; sulfate; Spermidine; Sulfinpyrazone; Sulfinpyrazone Glucuronide; Sulfinpyrazone Sulfone; Sulfinpyrazone Sulfone Glucuronide; Sitagliptin; Sitagliptin M3 (Ether Glucuronide Conjugate Of A Hydroxylated Derivative); Sitagliptin M4 (N-Carbomyl Glucuronide Conjugate); Succinate; Sucrose; N-(2-Methyl-3-Chlorophenyl)-Anthranilic Acid; Troglitazone; Troglitazone Glucuronide; Thiamin; thiomethyl-sulphoxide-conjugate-acetaminophen; Tolfenamic Acid; Tolfenamic Acid 1A; Tolfenamic Acid 1B; Tolfenamic Acid 1X; Tolfenamic Acid 2; Tolfenamic Acid 2A; Tolfenamic Acid 3; Tolfenamic Acid 4; N-(2-Hydroxymethyl-3-Chlorophenyl)-Anthranilic Acid; N-(2-Hydroxymethyl-3-Chloro-4-Hydroxyphenyl)-Anthranilic Acid; N-(2-Formyl-3-Chlorophenyl) Anthranilic Acid; N-(2-Methyl-3- Chloro-4-Hydroxyphenyl)-Anthranilic Acid; Tolfenamic Acid M4A; N-(2-Methyl-3-Chloro-5-Hydroxyphenyl)-Anthranilic Acid; Tolfenamic Acid M5A; Tolfenamic Acid M5B; N-(2-Carboxy-3-Chlorophenyl)-Anthranilic Acid; N-(2-Methyl-3-Chloro-4-Metoxyphenyl)-Anthranilic Acid; Telmisartan; Telmisartan Glucuronide; thiomethyl-conjugate-acetaminophen; Tolcapone; Tolcapone N-Acetyl Amino Metabolite; Tolcapone N-Acetyl Amino Glucuronide; Tolcapone Amine Derivative; Tolcapone Amine Glucuronide; Tolcapone 3-Beta-D-Glucuronide; Tempol 1-O-Glucuronide And 4-O-Glucoside; Tempol 4-O-Glucoside; Tempol 4-O-Glucuronide; Tempol Hydroxylamine; Trehalose; L-tryptophan; thiomethyl-sulphoxide-acetaminophen-glucuronide.

Boundary reactions, extracellular space, both ways: L-tyrosine; uracil; L-valine; Zinc.